One subsystem of Rectum.out.p_ctg.gfa.seq.fa.len.circular.fa.179 (ParkinsonLab/ChickenGIT_modeling), a genome-scale metabolic model of an organism or community that the file does not name: 6 reactions and 1 gene.

reaction | equation | compartment | EC | gene rule | PMID
Dodecanoyl-[acyl-carrier-protein] hydrolase | H2O + Dodecanoyl-ACP → H+ + ACP + ddca | cytosol | 3.1.2.21 | Rectum_out_p_ctg_gfa_seq_fa_len_circular_703310_705469 | -
fatty-acyl-ACP hydrolase | H2O + Decanoyl-ACP → H+ + ACP + Decanoate | cytosol | 3.1.2.14 | - | -
fatty-acyl-ACP hydrolase | H2O + Myristoyl-ACP → H+ + ACP + Myristic acid | cytosol | 3.1.2.14 | - | -
fatty-acyl-ACP hydrolase | H2O + Octanoyl-ACP → H+ + ACP + octanoate | cytosol | 3.1.2.14 | - | -
fatty-acyl-ACP hydrolase | H2O + Octadecanoyl-ACP → H+ + ACP + ocdca | cytosol | 3.1.2.14 | - | -
RXN-9548 | H2O + Stearoyl-[acyl-carrier protein] → H+ + ACP + ocdca | cytosol | 3.1.2.14 | - | -

Subsystem: acyl-[acyl-carrier protein] thioesterase pathway